Monoterpenoid biosynthesis in Clostridium botulinum CDC_1436
Subsystem of 1408283.5 (emmamglass/PATHGENN), a genome-scale metabolic model of Clostridium botulinum CDC_1436. It holds 3 reactions and 1 gene.
The model file names no subsystems; reactions are grouped by the subsystem or pathway that their identifiers have in BiGG, VMH, KEGG or MetaCyc, so a group may be only a fragment of its pathway.

1. (-)-Limonene,NADPH:oxygen oxidoreductase (6-hydroxylating) (rxn01786_c), EC 1.14.13.48
   Limonene + NADPH + O2 + H+ => (-)-trans-Carveol + H2O + NADP  (cytosol)
   Genes: ag:AAC25032

2. Carveol Dehydrogenase (rxn19263_c), EC 1.1.1.243
   NADP + (-)-trans-Carveol <=> Carvol + NADPH + H+  (cytosol)
   Genes: ag:AAC25032

3. (-)-Limonene,NADPH:oxygen oxidoreductase (7-hydroxylating) (rxn01788_c), EC 1.14.13.49
   NADPH + O2 + H+ + Limonene => Perillyl alcohol + H2O + NADP  (cytosol)
   Genes: ag:AAC25032